Reactions with no subsystem in Waddlia chondrophila (strain ATCC VR-1470 / WSU 86-1044) (part 1 of 4)
Subsystem of Path2Models BMID000000141945, a genome-scale metabolic model of Waddlia chondrophila (strain ATCC VR-1470 / WSU 86-1044). It holds 524 reactions and 368 genes.

- 2 H2O + formaldehyde ⇌ methanol + hydrogen peroxide in the intracellular. methanol:hydrogen-peroxide oxidoreductase (EC 1.11.1.21, 1.11.1.6, 1.11.1.7), encoded by wcw_0655. KEGG R00602.
- H(+) + methanol + indole-3-acetate ⇌ methyl indole-3-acetate + H2O in the intracellular. MNXR21002_i (EC 3.1.1.1), encoded by MetaCyc_GHGA_54_MONOMER.
- H(+) + methanol + salicylate ⇌ methyl salicylate + H2O in the intracellular. MNXR24752_i (EC 3.1.1.1), encoded by MetaCyc_GHGA_54_MONOMER.
- H2O + methyl (-)-jasmonate ⇌ H(+) + methanol + jasmonate in the intracellular. MNXR62209_i (EC 3.1.1.1), encoded by MetaCyc_GHGA_54_MONOMER.
- H2O + cystathionine ⇌ homocysteine zwitterion + NH4(+) + pyruvate in the intracellular. Cystathionine L-homocysteine-lyase (deaminating) (EC 4.4.1.8), encoded by wcw_1145. KEGG R01285.
- H2O + [tRNAArg2]-adenosine34 ⇌ NH4(+) + [tRNAArg2]-inosine34 in the intracellular. MNXR24109_i (EC 3.5.4.-), encoded by MetaCyc_GHGA_690_MONOMER.
- a [glycine-cleavage complex H protein] N6-aminomethyldihydrolipoyl-L-lysine + (6S)-5,6,7,8-tetrahydrofolate ⇌ a [glycine-cleavage complex H protein] N6-dihydrolipoyl-L-lysine + NH4(+) + (6R)-5,10-methylenetetrahydrofolate in the intracellular. MNXR20390_i (EC 2.1.2.10), encoded by MetaCyc_GHGA_263_MONOMER.
- H(+) + NADH(2-) + a [glycine-cleavage complex H protein] N6-lipoyl-L-lysine ⇌ a [glycine-cleavage complex H protein] N6-dihydrolipoyl-L-lysine + NAD(+) in the intracellular. MNXR23378_i (EC 1.8.1.4), no gene assigned.
- CoA + pyruvate + NAD(+) ⇌ NADH(2-) + CO(2) + acetyl-CoA(4-) in the intracellular. pyruvate:NAD+ 2-oxidoreductase (CoA-acetylating) (EC 1.2.1.-, 1.2.1.51, 1.2.4.1, 1.8.1.4, 2.3.1.12), encoded by wcw_0100 or wcw_0999 or wcw_1201 or wcw_1202 or wcw_1203 or MetaCyc_GHGA_999_MONOMER. KEGG R00209.
- acetyl-CoA(4-) + Carboxybiotin-carboxyl-carrier protein ⇌ malonyl-CoA(5-) + Holo-[carboxylase] in the intracellular. Acetyl-CoA:carbon-dioxide ligase (ADP-forming) (EC 6.4.1.2), encoded by wcw_0248 or wcw_0868 or wcw_0869 or wcw_1331. KEGG R04386.
- ATP + bicarbonate + Holo-[carboxylase] ⇌ Carboxybiotin-carboxyl-carrier protein + ADP + phosphate in the intracellular. biotin-carboxyl-carrier-protein:carbon-dioxide ligase (ADP-forming) (EC 6.3.4.14), encoded by wcw_0869 or wcw_0248 or wcw_0868 or wcw_1331. KEGG R04385.
- (R)-dihydrolipoamide + acetyl-CoA(4-) ⇌ CoA + S-acetyldihydrolipoamide in the intracellular. MNXR55828_i (EC 2.3.1.12), encoded by MetaCyc_GHGA_466_MONOMER or MetaCyc_GHGA_1201_MONOMER.
- CoA + a [pyruvate dehydrogenase E2 protein] N6-S-acetyldihydrolipoyl-L-lysine ⇌ a [pyruvate dehydrogenase E2 protein] N6-dihydrolipoyl-L-lysine + acetyl-CoA(4-) in the intracellular. MNXR24111_i (EC 2.3.1.12), encoded by MetaCyc_GHGA_466_MONOMER or MetaCyc_GHGA_1201_MONOMER.
- H(+) + NADH(2-) + a [pyruvate dehydrogenase E2 protein] N6-lipoyl-L-lysine ⇌ a [pyruvate dehydrogenase E2 protein] N6-dihydrolipoyl-L-lysine + NAD(+) in the intracellular. MNXR24110_i (EC 1.8.1.4), no gene assigned.
- CoA + 2-oxoglutarate + NAD(+) ⇌ NADH(2-) + CO(2) + succinyl-CoA(5-) in the intracellular. 2-Oxoglutarate dehydrogenase complex (EC 1.2.1.52, 1.2.4.2, 1.8.1.4, 2.3.1.61), encoded by wcw_0100 or wcw_0997 or wcw_0998 or wcw_0999. KEGG R08549.
- H(+) + 3-methyl-2-oxobutanoate + Enzyme N6-(lipoyl)lysine ⇌ CO(2) + [Dihydrolipoyllysine-residue (2-methylpropanoyl)transferase] S-(2-methylpropanoyl)dihydrolipoyllysine in the intracellular. 3-methyl-2-oxobutanoate:[dihydrolipoyllysine-residue (2-methylpropanoyl)transferase] lipoyllysine 2-oxidoreductase (decarboxylating, acceptor-2-methylpropanoylating) (EC 1.2.4.4), encoded by wcw_0464 or wcw_0465. KEGG R01701.
- H(+) + (S)-3-methyl-2-oxovalerate + Enzyme N6-(lipoyl)lysine ⇌ CO(2) + [Dihydrolipoyllysine-residue (2-methylpropanoyl)transferase] S-(2-methylbutanoyl)dihydrolipoyllysine in the intracellular. (S)-3-Methyl-2-oxopentanoate:[dihydrolipoyllysine-residue (2-methylpropanoyl)transferase] lipoyllysine 2-oxidoreductase (decarboxylating, acceptor-2-methylpropanoylating) (EC 1.2.4.4), encoded by wcw_0464 or wcw_0465. KEGG R04225.
- H(+) + 4-methyl-2-oxopentanoate + Enzyme N6-(lipoyl)lysine ⇌ CO(2) + [Dihydrolipoyllysine-residue (2-methylpropanoyl)transferase] S-(3-methylbutanoyl)dihydrolipoyllysine in the intracellular. 4-methyl-2-oxopentanoate:[dihydrolipoyllysine-residue (2-methylpropanoyl)transferase] lipoyllysine 2-oxidoreductase (decarboxylating, acceptor-2-methylpropanoylating) (EC 1.2.4.4), encoded by wcw_0464 or wcw_0465. KEGG R01702.
- 2 H(+) + 2-oxoglutarate + Enzyme N6-(lipoyl)lysine ⇌ CO(2) + [Dihydrolipoyllysine-residue succinyltransferase] S-succinyldihydrolipoyllysine in the intracellular. 2-oxoglutarate:[dihydrolipoyllysine-residue succinyltransferase]-lipoyllysine 2-oxidoreductase (decarboxylating, acceptor-succinylating) (EC 1.2.4.2), encoded by wcw_0100 or wcw_0997 or wcw_0998 or wcw_0999. KEGG R01700.
- D-threo-isocitrate(3-) + NADP(+) ⇌ CO(2) + 2-oxoglutarate + NADPH in the intracellular. MNXR3069_i (EC 1.1.1.42), encoded by MetaCyc_GHGA_1730_MONOMER.
- 2 H(+) + a [2-oxoglutarate dehydrogenase E2 protein] N6-lipoyl-L-lysine + 2-oxoglutarate ⇌ a [2-oxoglutarate dehydrogenase E2 protein] N6-S-succinyldihydrolipoyl-L-lysine + CO(2) in the intracellular. MNXR19607_i (EC 1.2.4.2), encoded by MetaCyc_GHGA_997_MONOMER.
- H(+) + a [2-oxoglutarate dehydrogenase E2 protein] N6-dihydrolipoyl-L-lysine + succinyl-CoA ⇌ CoA + a [2-oxoglutarate dehydrogenase E2 protein] N6-S-succinyldihydrolipoyl-L-lysine in the intracellular. MNXR63852_i (EC 2.3.1.61), encoded by MetaCyc_GHGA_998_MONOMER.
- glycine + a [glycine-cleavage complex H protein] N6-lipoyl-L-lysine ⇌ a [glycine-cleavage complex H protein] N6-aminomethyldihydrolipoyl-L-lysine + CO(2) in the intracellular. MNXR20389_i (EC 1.4.4.2), encoded by MetaCyc_GHGA_265_MONOMER or MetaCyc_GHGA_266_MONOMER.
- 2 H(+) + L-2-amino-3-oxobutanoate ⇌ ammonioacetone + CO(2) in the intracellular. R03758 (EC 1.1.1.103), no gene assigned. KEGG R03758.
- H(+) + a 2-oxocarboxylate ⇌ CO(2) + aldehyde in the intracellular. 2-oxo-acid carboxy-lyase (aldehyde-forming) (EC 4.1.1.1), encoded by MetaCyc_GHGA_1639_MONOMER. KEGG R00636.
- H(+) + aldehyde + NADPH ⇌ NADP(+) + a primary alcohol in the intracellular. primary_alcohol:NADP+ oxidoreductase (EC 1.1.1.2, 1.1.1.71), encoded by MetaCyc_GHGA_514_MONOMER. KEGG R00625, R07328.
- H(+) + fatty acid anion + a primary alcohol ⇌ carboxylic ester + H2O in the intracellular. Carboxylic-ester hydrolase (EC 3.1.1.1), encoded by MetaCyc_GHGA_54_MONOMER. KEGG R00630.
- [protein]-disulfide + H2O + a primary alcohol ⇌ alkyl hydroperoxide + 2 peptidyl-cysteine in the intracellular. MNXR61450_i (EC 1.11.1.15), encoded by MetaCyc_GHGA_39_MONOMER or MetaCyc_GHGA_282_MONOMER or MetaCyc_GHGA_1860_MONOMER.
- thioredoxin + alkyl hydroperoxide ⇌ thioredoxin disulfide + H2O + a primary alcohol in the intracellular. MNXR63926_i (EC 1.11.1.15), encoded by MetaCyc_GHGA_225_MONOMER or MetaCyc_GHGA_39_MONOMER or MetaCyc_GHGA_282_MONOMER or MetaCyc_GHGA_1860_MONOMER.
- H2O + glycerol 1-phosphodiester ⇌ H(+) + sn-glycerol 3-phosphate(2-) + a primary alcohol in the intracellular. Glycerophosphodiester glycerophosphohydrolase (EC 3.1.4.46), encoded by MetaCyc_GHGA_1921_MONOMER or MetaCyc_GHGA_902_MONOMER. KEGG R00857.
- sn-glycerol 1-phosphate(2-) + a diacylglycerol prolipoprotein ⇌ a prolipoprotein + sn-glycerol 3-phosphate(2-) in the intracellular. MNXR63856_i, encoded by MetaCyc_GHGA_1003_MONOMER.
- a prolipoprotein + H2O ⇌ a cleaved lipoprotein signal peptide + lipoprotein in the intracellular. MNXR61799_i (EC 3.4.23.36), encoded by MetaCyc_GHGA_1749_MONOMER.
- a peptide ⇌ a cleaved lipoprotein signal peptide + H2O in the intracellular. MNXR63863_i (EC 3.4.21.-), encoded by MetaCyc_GHGA_1644_MONOMER.
- hexadecanedioyl-CoA: C37H60N7O19P3S + sn-glycerol 3-phosphate(2-) ⇌ CoA + 1-C16:0-DCA-2-LPA: C19H35O9P in the intracellular. RXN-13805, no gene assigned.
- sn-glycerol 3-phosphate(2-) + acyl-[acyl-carrier protein] ⇌ 1-acyl-sn-glycerol 3-phosphate + holo-[acyl-carrier protein] in the intracellular. acyl-ACP:sn-glycerol-3-phosphate 1-O-acyltransferase (EC 2.3.1.15), encoded by MetaCyc_GHGA_400_MONOMER. KEGG R09380.
- a 1,2-diacylglycerol-3-phosphate + holo-[acyl-carrier protein] ⇌ 1-acyl-sn-glycerol 3-phosphate + a 2,3,4-saturated fatty acyl-[acp] in the intracellular. MNXR63931_i (EC 2.3.1.51), encoded by MetaCyc_GHGA_309_MONOMER.
- a 1,2-diacylglycerol-3-phosphate + holo-[acyl-carrier protein] ⇌ 1-acyl-sn-glycerol 3-phosphate + acyl-[acyl-carrier protein] in the intracellular. acyl-ACP:1-acyl-sn-glycerol-3-phosphate 2-O-acyltransferase (EC 2.3.1.51), encoded by MetaCyc_GHGA_309_MONOMER. KEGG R09381.
- H(+) + NADH(2-) + a trans-2-enoyl-[acyl-carrier protein] ⇌ NAD(+) + acyl-[acyl-carrier protein] in the intracellular. acyl-[acyl-carrier-protein]:NAD+ oxidoreductase (EC 1.3.1.9), encoded by MetaCyc_GHGA_642_MONOMER. KEGG R01403.
- CO(2) + a 3-oxoacyl-[acp] + holo-[acyl-carrier protein] ⇌ a malonyl-[acp] + acyl-[acyl-carrier protein] in the intracellular. MNXR61508_i (EC 2.3.1.41), encoded by MetaCyc_GHGA_1189_MONOMER or MetaCyc_GHGA_1374_MONOMER.
- H(+) + holo-[acyl-carrier protein] + malonyl-CoA ⇌ CoA + a malonyl-[acp] in the intracellular. MNXR62017_i (EC 2.3.1.39), encoded by MetaCyc_GHGA_1188_MONOMER.
- a 3-oxo-pimelyl-[acp] methyl ester + CO(2) + holo-[acyl-carrier protein] ⇌ a glutaryl-[acp] methyl ester + a malonyl-[acp] in the intracellular. MNXR37413_i (EC 2.3.1.41), encoded by MetaCyc_GHGA_1189_MONOMER or MetaCyc_GHGA_1374_MONOMER.
- a cis-delta15-C34:1-[acp] + a malonyl-[acp] ⇌ a cis-delta17-3-oxo-C36:1-[acp] + CO(2) + holo-[acyl-carrier protein] in the intracellular. MNXR64084_i (EC 2.3.1.41), encoded by MetaCyc_GHGA_1189_MONOMER or MetaCyc_GHGA_1374_MONOMER.
- H(+) + a cis-delta17-3-oxo-C36:1-[acp] + NADPH ⇌ a cis-delta17-3-hydroxyC36:1-[acp] + NADP(+) in the intracellular. MNXR64086_i (EC 1.1.1.100), no gene assigned.
- H(+) + a 3-oxo-cis-vaccenoyl-[acp] + NADPH ⇌ a (R)-3-hydroxy-cis-vaccenoyl-[acp] + NADP(+) in the intracellular. MNXR23892_i (EC 1.1.1.100), no gene assigned.
- a (R)-3-hydroxy-cis-vaccenoyl-[acp] ⇌ a cis-vaccen-2-enoyl-[acp] + H2O in the intracellular. MNXR23893_i (EC 4.2.1.59), no gene assigned.
- H(+) + a cis-vaccen-2-enoyl-[acp] + NADPH ⇌ a cis-vaccenoyl-[acp] + NADP(+) in the intracellular. MNXR23894_i, no gene assigned.
- H(+) + cis-vaccenate + holo-[acyl-carrier protein] ⇌ a cis-vaccenoyl-[acp] + H2O in the intracellular. MNXR37890_i (EC 3.1.2.14), no gene assigned.
- H(+) + a cis,cis-delta13,25-3-oxo-C44:2-[acp] + NADPH ⇌ a cis,cis-delta13,25-3-hydroxyC44:2-[acp] + NADP(+) in the intracellular. MNXR64031_i (EC 1.1.1.100), encoded by MetaCyc_GHGA_513_MONOMER or MetaCyc_GHGA_542_MONOMER or MetaCyc_GHGA_639_MONOMER or MetaCyc_GHGA_1187_MONOMER or MetaCyc_GHGA_1412_MONOMER or MetaCyc_GHGA_1468_MONOMER.
- H(+) + a cis-delta19-3-oxo-C38:1-[acp] + NADPH ⇌ a cis-delta19-3-hydroxyC38:1-[acp] + NADP(+) in the intracellular. MNXR64012_i (EC 1.1.1.100), no gene assigned.
- H(+) + a cis-delta21-3-oxo-C40:1-[acp] + NADPH ⇌ a cis-delta21-3-hydroxyC40:1-[acp] + NADP(+) in the intracellular. MNXR64043_i (EC 1.1.1.100), no gene assigned.
- H(+) + NADPH + a 3-oxo-palmitoyl-[acp] ⇌ an (R)-3-hydroxypalmitoyl-[acp] + NADP(+) in the intracellular. MNXR23882_i (EC 1.1.1.100), no gene assigned.
- H2O + a trans hexadecenoyl-[acp] ⇌ an (R)-3-hydroxypalmitoyl-[acp] in the intracellular. MNXR20008_i (EC 4.2.1.59), no gene assigned.
- H(+) + a cis-delta11-3-oxo-C30:1-[acp] + NADPH ⇌ a cis-delta11-3-hydroxyC30:1-[acp] + NADP(+) in the intracellular. MNXR64021_i (EC 1.1.1.100), no gene assigned.
- H(+) + a cis-delta9-3-oxo-C28:1-[acp] + NADPH ⇌ a cis-delta9-3-hydroxyC28:1-[acp] + NADP(+) in the intracellular. MNXR64035_i (EC 1.1.1.100), no gene assigned.
- H(+) + a cis,cis-delta17,29-3-oxo-C48:2-[acp] + NADPH ⇌ a cis,cis-delta17,29-3-hydroxyC48:2-[acp] + NADP(+) in the intracellular. MNXR64079_i (EC 1.1.1.100), encoded by MetaCyc_GHGA_513_MONOMER or MetaCyc_GHGA_542_MONOMER or MetaCyc_GHGA_639_MONOMER or MetaCyc_GHGA_1187_MONOMER or MetaCyc_GHGA_1412_MONOMER or MetaCyc_GHGA_1468_MONOMER.
- H(+) + oxalatosuccinate(3-) + NADPH ⇌ D-threo-isocitrate(3-) + NADP(+) in the intracellular. MNXR5632_i (EC 1.1.1.-, 1.1.1.42), encoded by MetaCyc_GHGA_1730_MONOMER.
- H2O + cis-aconitate(3-) ⇌ D-threo-isocitrate(3-) in the intracellular. MNXR444_i (EC 4.2.1.3), encoded by MetaCyc_GHGA_892_MONOMER.
- citrate ⇌ D-threo-isocitrate(3-) in the intracellular. RXN-14047, encoded by MetaCyc_GHGA_892_MONOMER.
- D-threo-isocitrate(3-) ⇌ succinate(2-) + glyoxylate in the intracellular. MNXR3074_i (EC 4.1.3.1), encoded by MetaCyc_GHGA_719_MONOMER.
- H(+) + 2-iminoacetate + H2O ⇌ NH4(+) + glyoxylate in the intracellular. MNXR62931_i (EC 1.4.3.19), no gene assigned.
- 4 H(+) + H2O + 4 porphobilinogen(1-) ⇌ 4 H(+) + 4 NH4(+) + hydroxymethylbilane in the intracellular. MNXR37222_i (EC 2.5.1.61), encoded by MetaCyc_GHGA_250_MONOMER.
- H2O + cystine zwitterion ⇌ NH4(+) + pyruvate + 3-disulfanyl-L-alanine zwitterion in the intracellular. MNXR37072_i (EC 4.4.1.-), encoded by MetaCyc_GHGA_1145_MONOMER.
- alpha-aminobutyric acid + H2O ⇌ 2-oxobutanoate + NH4(+) + 2 H(+) in the intracellular. RXN-14033, encoded by MetaCyc_GHGA_1145_MONOMER.
- NH4(+) + 2-oxobutanoate ⇌ L-homoserine zwitterion in the intracellular. MNXR5580_i (EC 4.4.1.1), encoded by MetaCyc_GHGA_1145_MONOMER.
- L-homoserine zwitterion ⇌ H(+) + 2-aminobut-2-enoate: C4H6NO2 + H2O in the intracellular. RXN-14049, encoded by MetaCyc_GHGA_1145_MONOMER.
- L-cystathionine dizwitterion ⇌ H(+) + 2-aminobut-2-enoate: C4H6NO2 + L-cysteine zwitterion in the intracellular. RXN-14048, encoded by MetaCyc_GHGA_1145_MONOMER.
- L-cysteine zwitterion + an L-cysteine desulfurase ⇌ L-alanine zwitterion + an [L-cysteine desulfurase]-S-sulfanyl-L-cysteine in the intracellular. MNXR24160_i (EC 2.8.1.7), encoded by MetaCyc_GHGA_88_MONOMER or MetaCyc_GHGA_298_MONOMER or MetaCyc_GHGA_948_MONOMER.
- an L-cysteine desulfurase + S-sulfanyl-[acceptor] ⇌ an [L-cysteine desulfurase]-S-sulfanyl-L-cysteine + a sulfur acceptor in the intracellular. MNXR49618_i, encoded by MetaCyc_GHGA_88_MONOMER or MetaCyc_GHGA_298_MONOMER or MetaCyc_GHGA_948_MONOMER.
- H(+) + L-cysteine zwitterion + a sulfur acceptor ⇌ L-alanine zwitterion + S-sulfanyl-[acceptor] in the intracellular. MNXR62633_i (EC 2.8.1.7), encoded by MetaCyc_GHGA_88_MONOMER or MetaCyc_GHGA_298_MONOMER or MetaCyc_GHGA_948_MONOMER.
- L-cysteine zwitterion + a [ThiI sulfur-carrier protein]-L-cysteine ⇌ a [ThiI sulfur-carrier protein]-S-sulfanylcysteine + L-alanine zwitterion in the intracellular. MNXR49832_i (EC 2.8.1.7), encoded by MetaCyc_GHGA_88_MONOMER or MetaCyc_GHGA_298_MONOMER or MetaCyc_GHGA_948_MONOMER.
- a ThiI sulfur-carrier protein + AMP + a thiocarboxy-adenylated-[ThiS-Protein] ⇌ a [ThiI sulfur-carrier protein]-S-sulfanylcysteine + a carboxy-adenylated-[ThiS sulfur-carrier protein] in the intracellular. MNXR24016_i, no gene assigned.
- diphosphate(3-) + a carboxy-adenylated-[ThiS sulfur-carrier protein] ⇌ a ThiS sulfur-carrier protein + ATP in the intracellular. MNXR24017_i (EC 2.7.7.73), no gene assigned.
- 2-iminoacetate + 1-deoxy-D-xylulose 5-phosphate(2-) + a thiocarboxy-adenylated-[ThiS-Protein] ⇌ a ThiS sulfur-carrier protein + 2 H2O + (R,Z)- 2-(2-carboxy-4-methylthiazol-5(2H)-ylidene)ethyl phosphate in the intracellular. MNXR24802_i (EC 2.8.1.10), no gene assigned.
- 2 H(+) + H2O + dioxygen + 4-Imidazolone-5-propanoate ⇌ NH4(+) + formate + 4-oxoglutaramate in the intracellular. MNXR63351_i, no gene assigned.
- H2O + GTP ⇌ H(+) + formate + 7,8-dihydroneopterin 3'-triphosphate(4-) in the intracellular. GTP 7,8-8,9-dihydrolase (EC 3.5.4.16), encoded by MetaCyc_GHGA_1451_MONOMER. KEGG R00424.
- H2O + octadecanal ⇌ H(+) + heptadecane + formate in the intracellular. MNXR62898_i (EC 4.1.99.-), no gene assigned.
- H2O + heptadecane + formate + 2 NADP(+) ⇌ H(+) + octadecanal + dioxygen + 2 NADPH in the intracellular. Octadecanal alkane-lyase (EC 4.1.99.5), no gene assigned. KEGG R03728.
- H(+) + NADPH + a stearoyl-[acp] ⇌ octadecanal + NADP(+) + holo-[acyl-carrier protein] in the intracellular. MNXR62451_i (EC 1.2.1.80), no gene assigned.
- an octanoyl-[acp] + lipoylprotein ⇌ a [lipoyl-carrier protein] N6-octanoyl-L-lysine + holo-[acyl-carrier protein] in the intracellular. MNXR63989_i (EC 2.3.1.181), no gene assigned.
- ATP + octanoate + lipoylprotein ⇌ diphosphate(3-) + AMP + a [lipoyl-carrier protein] N6-octanoyl-L-lysine in the intracellular. MNXR63877_i, no gene assigned.
- 2 5'-deoxyadenosine + 2 L-methionine zwitterion + a [lipoyl-carrier protein] N6-lipoyl-L-lysine ⇌ 2 S-adenosyl-L-methionine + a [lipoyl-carrier protein] N6-octanoyl-L-lysine + 2 hydrogen sulfide in the intracellular. MNXR63990_i (EC 2.8.1.8), encoded by MetaCyc_GHGA_99_MONOMER.
- 2 H(+) + 2-iminoacetate + 5'-deoxyadenosine + L-methionine zwitterion + 4-methylphenol + an oxidized electron acceptor ⇌ S-adenosyl-L-methionine + AH2 + L-tyrosine zwitterion in the intracellular. MNXR57578_i (EC 4.1.99.19), no gene assigned.
- AH2 + fumarate(2-) ⇌ succinate(2-) + an oxidized electron acceptor in the intracellular. succinate:acceptor oxidoreductase (EC 1.3.99.1), encoded by wcw_1782 or wcw_1783 or wcw_1784 or MetaCyc_GHGA_1782_MONOMER or MetaCyc_GHGA_1783_MONOMER or MetaCyc_GHGA_1784_MONOMER. KEGG R00412.
- AH2 + (2E)-3-[(3aS,4S,5R,7aS)-5-hydroxy-7a-methyl-1-oxo-octahydro-1H-inden-4-yl]prop-2-enoyl-CoA ⇌ 5-hydroxy-3-[(3aS,4S,5R,7aS)-7a-methyl-1,5-dioxo-octahydro-1H-inden-4-yl]propanoyl-CoA + an oxidized electron acceptor in the intracellular. MNXR62680_i (EC 1.3.99.-), no gene assigned.
- H(+) + NADPH + 3-[(3aS,4S,7aS)-7a-methyl-1,5-dioxo-octahydro-1H-inden-4-yl]propanoyl-CoA ⇌ 5-hydroxy-3-[(3aS,4S,5R,7aS)-7a-methyl-1,5-dioxo-octahydro-1H-inden-4-yl]propanoyl-CoA + NADP(+) in the intracellular. MNXR22342_i (EC 1.1.1.145), no gene assigned.
- H(+) + a trans-2-enoyl-[acyl-carrier protein] + NADPH ⇌ NADP(+) + a 2,3,4-saturated fatty acyl-[acp] in the intracellular. MNXR20331_i (EC 1.3.1.10), no gene assigned.
- H(+) + NADH(2-) + a trans-2-enoyl-[acyl-carrier protein] ⇌ a 2,3,4-saturated fatty acyl-[acp] + NAD(+) in the intracellular. MNXR20330_i (EC 1.3.1.9), encoded by MetaCyc_GHGA_642_MONOMER.
- CO(2) + a 3-oxoacyl-[acp] + holo-[acyl-carrier protein] ⇌ a 2,3,4-saturated fatty acyl-[acp] + a malonyl-[acp] in the intracellular. MNXR36837_i (EC 2.3.1.41), encoded by MetaCyc_GHGA_1189_MONOMER or MetaCyc_GHGA_1374_MONOMER.
- ATP + fatty acid anion + holo-[acyl-carrier protein] ⇌ diphosphate(3-) + AMP + a 2,3,4-saturated fatty acyl-[acp] in the intracellular. MNXR63930_i (EC 6.2.1.20), encoded by MetaCyc_GHGA_702_MONOMER or MetaCyc_GHGA_1370_MONOMER.
- 2 H(+) + diphosphate(3-) + AMP + a [tRNAIle2]-2-lysidine34 ⇌ a [tRNAIle2]-cytidine34 + ATP + L-lysinium(1+) in the intracellular. MNXR63196_i (EC 6.3.4.19), encoded by MetaCyc_GHGA_684_MONOMER.
- H(+) + a 1,2-diacylglycerol-3-phosphate + CTP(3-) ⇌ diphosphate(3-) + a CDP-2,3,4-saturated-diacylglycerol in the intracellular. MNXR63932_i (EC 2.7.7.41), encoded by MetaCyc_GHGA_313_MONOMER.
- a biotinylated [BCCP monomer] + diphosphate(3-) + AMP ⇌ a [biotin-carboxyl-carrier protein monomer] + ATP + biotin in the intracellular. MNXR20176_i (EC 6.3.4.15), encoded by MetaCyc_GHGA_301_MONOMER.
- 2'-deoxyribonucleoside triphosphate + DNA ⇌ diphosphate(3-) + DNA in the intracellular. Deoxynucleoside triphosphate:DNA deoxynucleotidyltransferase (EC 2.7.7.31, 2.7.7.49, 2.7.7.7), encoded by MetaCyc_GHGA_615_MONOMER or MetaCyc_GHGA_980_MONOMER or MetaCyc_GHGA_1015_MONOMER or MetaCyc_GHGA_1042_MONOMER or MetaCyc_GHGA_1180_MONOMER or MetaCyc_GHGA_1423_MONOMER or MetaCyc_GHGA_1523_MONOMER or MetaCyc_GHGA_1645_MONOMER or MetaCyc_GHGA_1703_MONOMER. KEGG R00379.
- H2O + DNA ⇌ a double stranded DNA with 5'-terminal phosphate in the intracellular. MNXR61646_i (EC 3.1.21.4, 3.1.21.5), encoded by MetaCyc_GHGA_1691_MONOMER.
- H2O + a RNA-DNA hybrid ⇌ DNA + a nucleoside monophosphate in the intracellular. MNXR61655_i (EC 3.1.26.4), encoded by MetaCyc_GHGA_701_MONOMER or MetaCyc_GHGA_754_MONOMER.
- H2O + a nucleoside monophosphate ⇌ ribonucleoside + phosphate in the intracellular. 5'-ribonucleotide phosphohydrolase (EC 3.1.3.31, 3.1.3.5), encoded by MetaCyc_GHGA_879_MONOMER. KEGG R07297.
- H2O + single-stranded DNA ⇌ a single-stranded oligodeoxyribonucleotide + a nucleoside monophosphate in the intracellular. MNXR61637_i (EC 3.1.11.6), encoded by MetaCyc_GHGA_1156_MONOMER or MetaCyc_GHGA_1157_MONOMER.
- a tRNA precursor with a 5' extension and a long 3' trailer ⇌ a tRNA precursor with a 5' extension and a short 3' extension + a nucleoside monophosphate in the intracellular. MNXR37998_i (EC 3.1.13.1), encoded by MetaCyc_GHGA_401_MONOMER.
- a tRNA precursor with a 5' extension and a short 3' extension ⇌ a single-stranded RNA + a tRNA precursor with a short 3' extension in the intracellular. MNXR19665_i (EC 3.1.26.5), encoded by MetaCyc_GHGA_401_MONOMER or MetaCyc_GHGA_806_MONOMER.
- RNase III mRNA processing substrate ⇌ RNase III processing product mRNA + 2 a single-stranded RNA in the intracellular. MNXR19663_i (EC 3.1.26.3), encoded by MetaCyc_GHGA_401_MONOMER or MetaCyc_GHGA_252_MONOMER.
- a tRNA precursor with a 5' extension ⇌ a single-stranded RNA + an uncharged tRNA in the intracellular. MNXR24308_i (EC 3.1.26.5), encoded by MetaCyc_GHGA_401_MONOMER or MetaCyc_GHGA_806_MONOMER.
- RNase E mRNA processing substrate ⇌ RNase E processing product mRNA + a single-stranded RNA in the intracellular. MNXR24321_i (EC 3.1.26.12), encoded by MetaCyc_GHGA_401_MONOMER.
- RNase E degradation substrate mRNA ⇌ a single-stranded RNA in the intracellular. MNXR19661_i (EC 3.1.26.12), encoded by MetaCyc_GHGA_401_MONOMER.
- 5S rRNA + 2 a single-stranded RNA ⇌ 9S rRNA in the intracellular. MNXR24322_i (EC 3.1.26.12), encoded by MetaCyc_GHGA_401_MONOMER.
- RNase G degradation substrate mRNA ⇌ 2 a single-stranded RNA in the intracellular. MNXR24323_i (EC 3.1.26.12), encoded by MetaCyc_GHGA_401_MONOMER.
- a tRNA precursor with a short 3' extension ⇌ an uncharged tRNA + a nucleoside monophosphate in the intracellular. MNXR38002_i (EC 3.1.13.5), no gene assigned.
- ribonucleoside diphosphate + an uncharged tRNA ⇌ a tRNA precursor with a short 3' extension + phosphate in the intracellular. MNXR38000_i (EC 2.7.7.56), no gene assigned.
- a nucleoside monophosphate ⇌ RNase II degradation substrate mRNA in the intracellular. MNXR36848_i (EC 3.1.13.1), encoded by MetaCyc_GHGA_401_MONOMER.
- RNase R degradation substrate RNA: + H2O ⇌ a nucleoside monophosphate + a diribonucleotide: in the intracellular. RXN0-7023, encoded by MetaCyc_GHGA_1047_MONOMER.
- a tRNA precursor with a 5' extension and a short 3' extension ⇌ a tRNA precursor with a 5' extension + a nucleoside monophosphate in the intracellular. MNXR38001_i (EC 3.1.13.5), no gene assigned.
- ribonucleoside diphosphate + a tRNA precursor with a 5' extension ⇌ a tRNA precursor with a 5' extension and a short 3' extension + phosphate in the intracellular. MNXR37999_i (EC 2.7.7.56), no gene assigned.
- a polycistronic tRNA precursor ⇌ a tRNA precursor with a 5' extension and a short 3' extension + a polycistronic tRNA precursor in the intracellular. MNXR24313_i (EC 3.1.26.12), encoded by MetaCyc_GHGA_401_MONOMER.
- a polycistronic tRNA precursor ⇌ a polycistronic tRNA precursor + a tRNA precursor with a 5' extension and a long 3' trailer in the intracellular. MNXR24306_i (EC 3.1.26.12), encoded by MetaCyc_GHGA_401_MONOMER.
- a tRNA precursor with a 5' extension and a long 3' trailer ⇌ a tRNA precursor with a 5' extension + a nucleoside monophosphate in the intracellular. MNXR37944_i (EC 3.1.13.1), encoded by MetaCyc_GHGA_1047_MONOMER.
- H2O + DNA ⇌ a 5'-phospho terminated DNA + a 3'-hydroxy terminated DNA in the intracellular. MNXR61647_i (EC 3.1.21.7), encoded by MetaCyc_GHGA_109_MONOMER.
- DNA + NAD(+) + (deoxynucleotides)(m) ⇌ AMP + beta-nicotinamide D-ribonucleotide + (deoxynucleotides)(m) in the intracellular. MNXR61938_i (EC 6.5.1.2), encoded by MetaCyc_GHGA_1228_MONOMER.
- Farnesyl diphosphate ⇌ diphosphate(3-) + δ-cuprenene in the intracellular. MNXR63530_i (EC 4.2.3.-), encoded by MetaCyc_GHGA_522_MONOMER.
- Farnesyl diphosphate ⇌ diphosphate(3-) + α-chamigrene in the intracellular. MNXR63529_i (EC 4.2.3.-), encoded by MetaCyc_GHGA_522_MONOMER.
- Farnesyl diphosphate ⇌ diphosphate(3-) + alpha-zingiberene in the intracellular. (2E,6E)-farnesyl-diphosphate diphosphate-lyase (zingiberene-forming) (EC 4.2.3.65), encoded by MetaCyc_GHGA_522_MONOMER. KEGG R09525.
- Farnesyl diphosphate ⇌ diphosphate(3-) + (+)-thujopsene in the intracellular. MNXR57580_i (EC 4.2.3.79), encoded by MetaCyc_GHGA_522_MONOMER.
- Farnesyl diphosphate ⇌ diphosphate(3-) + β-elemene in the intracellular. MNXR63531_i (EC 4.2.3.-), encoded by MetaCyc_GHGA_522_MONOMER.
- Farnesyl diphosphate ⇌ diphosphate(3-) + (-)-alpha-cuprenene in the intracellular. (2E,6E)-farnesyl-diphosphate diphosphate-lyase [cyclizing, (-)-alpha-cuprenene-forming] (EC 4.2.3.95), encoded by MetaCyc_GHGA_522_MONOMER. KEGG R09895.
- 2 H(+) + (-)-cuparene ⇌ (-)-alpha-cuprenene in the intracellular. MNXR23271_i, no gene assigned.
- Farnesyl diphosphate ⇌ diphosphate(3-) + β-acoradiene in the intracellular. MNXR63528_i (EC 4.2.3.-), encoded by MetaCyc_GHGA_522_MONOMER.
- Farnesyl diphosphate ⇌ diphosphate(3-) + isobazzanene in the intracellular. MNXR63526_i (EC 4.2.3.-), encoded by MetaCyc_GHGA_522_MONOMER.
- Farnesyl diphosphate ⇌ diphosphate(3-) + alpha-copaene in the intracellular. MNXR63525_i (EC 4.2.3.133), encoded by MetaCyc_GHGA_522_MONOMER.
- Farnesyl diphosphate ⇌ diphosphate(3-) + beta-sesquiphellandrene in the intracellular. (2E,6E)-farnesyl diphosphate diphosphate-lyase (cyclizing, beta-sesquiphellandrene-forming) (EC 4.2.3.123), encoded by MetaCyc_GHGA_522_MONOMER. KEGG R09976.
- Farnesyl diphosphate ⇌ diphosphate(3-) + (+)-beta-chamigrene in the intracellular. MNXR57579_i (EC 4.2.3.78), encoded by MetaCyc_GHGA_522_MONOMER.
- Farnesyl diphosphate ⇌ diphosphate(3-) + (+)-β-barbatene in the intracellular. MNXR63527_i (EC 4.2.3.-), encoded by MetaCyc_GHGA_522_MONOMER.
- H(+) + an apo glycine-cleavage complex H protein + lipoate + ATP ⇌ diphosphate(3-) + AMP + a [glycine-cleavage complex H protein] N6-lipoyl-L-lysine in the intracellular. MNXR24114_i (EC 2.7.7.63), encoded by MetaCyc_GHGA_1777_MONOMER or MetaCyc_GHGA_789_MONOMER.